Tropane, piperidine and pyridine alkaloid biosynthesis in Clostridium sp. (strain SY8519)
Subsystem of Path2Models BMID000000141899, a genome-scale metabolic model of Clostridium sp. (strain SY8519). It holds 2 reactions and 3 genes.
The model assigns no subsystems; reactions are grouped by the KEGG pathway of their KEGG reaction, so a group may be only a fragment of its pathway. Arrows are two-way because the pipeline did not curate directions.

1. L-Phenylalanine:2-oxoglutarate aminotransferase, EC 2.6.1.1, 2.6.1.24, 2.6.1.42, 2.6.1.5, 2.6.1.57, 2.6.1.58, 2.6.1.60, 2.6.1.7, 2.6.1.9
   2-oxoglutarate + L-phenylalanine <-> keto-phenylpyruvate + L-glutamate  (intracellular)
   Genes: CXIVA_16580 or CXIVA_08910 or CXIVA_19770
   KEGG R00694

2. L-phenylalanine:pyruvate aminotransferase, EC 2.6.1.58
   pyruvate + L-phenylalanine <-> keto-phenylpyruvate + L-alanine zwitterion  (intracellular)
   Genes: CXIVA_08910 or CXIVA_16580 or CXIVA_19770
   KEGG R00692

Genes: CXIVA_16580, CXIVA_08910, CXIVA_19770